Pathway: Biosynthesis of nucleotide sugars - Staphylococcus simulans
KEGG pathway ssif01250
Organism: Staphylococcus simulans (Prokaryotes > Bacteria > Bacilli > Staphylococcus)
Derived from the reference map by orthology, which does not show that the pathway is active here.
Class: Pathway map

[UDP-MurNAc biosynthesis, Fru-6P => UDP-MurNAc (module M00995, complete in this genome)]
Step 1: D-Fructose 6-phosphate => D-Glucosamine 6-phosphate. L-Glutamine + D-Fructose 6-phosphate <=> L-Glutamate + D-Glucosamine 6-phosphate (R00768, EC 2.6.1.16). Catalysed by glutamine---fructose-6-phosphate transaminase (isomerizing): glmS (AL483_01590).
Step 2: D-Glucosamine 6-phosphate => alpha-D-Glucosamine 1-phosphate. alpha-D-Glucosamine 1-phosphate <=> D-Glucosamine 6-phosphate (R02060, EC 5.4.2.10). Catalysed by phosphoglucosamine mutase: AL483_01565.
Step 3: alpha-D-Glucosamine 1-phosphate => N-Acetyl-alpha-D-glucosamine 1-phosphate. Acetyl-CoA + alpha-D-Glucosamine 1-phosphate <=> CoA + N-Acetyl-alpha-D-glucosamine 1-phosphate (R05332, EC 2.3.1.157). Catalysed by bifunctional UDP-N-acetylglucosamine pyrophosphorylase / glucosamine-1-phosphate N-acetyltransferase: glmU (AL483_09175).
Step 4: N-Acetyl-alpha-D-glucosamine 1-phosphate => UDP-N-acetyl-alpha-D-glucosamine. UTP + N-Acetyl-alpha-D-glucosamine 1-phosphate <=> Diphosphate + UDP-N-acetyl-alpha-D-glucosamine (R00416, EC 2.7.7.23). Catalysed by bifunctional UDP-N-acetylglucosamine pyrophosphorylase / glucosamine-1-phosphate N-acetyltransferase: glmU.
Step 5: UDP-N-acetyl-alpha-D-glucosamine => UDP-N-acetyl-3-(1-carboxyvinyl)-D-glucosamine. Phosphoenolpyruvate + UDP-N-acetyl-alpha-D-glucosamine <=> UDP-N-acetyl-3-(1-carboxyvinyl)-D-glucosamine + Orthophosphate (R00660, EC 2.5.1.7). Catalysed by UDP-N-acetylglucosamine 1-carboxyvinyltransferase: AL483_01740, murA (AL483_01860).
Step 6: UDP-N-acetyl-3-(1-carboxyvinyl)-D-glucosamine => UDP-N-acetylmuramate. UDP-N-acetylmuramate + NAD+ <=> UDP-N-acetyl-3-(1-carboxyvinyl)-D-glucosamine + NADH + H+ (R03191, EC 1.3.1.98). Catalysed by UDP-N-acetylmuramate dehydrogenase: murB (AL483_07905). Alternatively: UDP-N-acetylmuramate + NADP+ <=> UDP-N-acetyl-3-(1-carboxyvinyl)-D-glucosamine + NADPH + H+ (R03192, EC 1.3.1.98). Catalysed by UDP-N-acetylmuramate dehydrogenase: murB.

[UDP-Glc biosynthesis, Glc => UDP-Glc (module M00549, complete in this genome)]
Step 1: alpha-D-Glucose => alpha-D-Glucose 6-phosphate. ATP + alpha-D-Glucose <=> ADP + alpha-D-Glucose 6-phosphate (R01786, EC 2.7.1.2). Catalysed by glucokinase: AL483_04080.
Step 2: alpha-D-Glucose 6-phosphate => D-Glucose 1-phosphate. D-Glucose 1-phosphate <=> alpha-D-Glucose 6-phosphate (R00959, EC 5.4.2.2). Catalysed by phosphoglucomutase: AL483_06620.
Step 3: D-Glucose 1-phosphate => UDP-glucose. UTP + D-Glucose 1-phosphate <=> Diphosphate + UDP-glucose (R00289, EC 2.7.7.9). Catalysed by UTP--glucose-1-phosphate uridylyltransferase: galU (AL483_09985), galU (AL483_12290).

[UDP-Gal biosynthesis, Gal => UDP-Gal (module M00554, complete in this genome)]
Step 1: alpha-D-Galactose => alpha-D-Galactose 1-phosphate. ATP + alpha-D-Galactose <=> ADP + alpha-D-Galactose 1-phosphate (R01092, EC 2.7.1.6). Catalysed by galactokinase: AL483_00960.
Step 2: alpha-D-Galactose 1-phosphate => UDP-alpha-D-galactose. UDP-glucose + alpha-D-Galactose 1-phosphate <=> D-Glucose 1-phosphate + UDP-alpha-D-galactose (R00955, EC 2.7.7.12). Catalysed by UDPglucose--hexose-1-phosphate uridylyltransferase: galT (AL483_00970).

[UDP-yelosamine biosynthesis, UDP-GlcNAc => UDP-yelosamine (module M01033, partly present)]
Step 1: UDP-N-acetyl-alpha-D-glucosamine => UDP-2-acetamido-4-dehydro-2,6-dideoxyglucose. Reaction R10266. No gene is listed for this step.
Step 2: UDP-2-acetamido-4-dehydro-2,6-dideoxyglucose => UDP-2-acetamido-4-amino-2,4,6-trideoxy-D-galactose. UDP-2-acetamido-4-dehydro-2,6-dideoxyglucose + L-Glutamate <=> UDP-2-acetamido-4-amino-2,4,6-trideoxy-D-galactose + 2-Oxoglutarate (R13442, EC 2.6.1.-). Catalysed by UDP-4-amino-4,6-dideoxy-N-acetyl-beta-L-altrosamine / UDP-2-acetamido-4-dehydro-2,6-dideoxyglucose transaminase: AL483_11525.
Step 3: UDP-2-acetamido-4-amino-2,4,6-trideoxy-D-galactose => UDP-yelosamine. ATP + UDP-2-acetamido-4-amino-2,4,6-trideoxy-D-galactose + 2-Oxoglutarate <=> ADP + Orthophosphate + UDP-yelosamine (R13401, EC 6.3.2.65). Catalysed by UDP-2-acetamido-4-amino-2,4,6-trideoxy-alpha-D-galactose:2-oxoglutarate ligase: AL483_11530.

[UDP-GalNAcA biosynthesis, UDP-GlcNAc => UDP-GalNAcA (module M01036, partly present)]
Step 1: UDP-N-acetyl-alpha-D-glucosamine => UDP-N-acetyl-2-amino-2-deoxy-D-glucuronate. UDP-N-acetyl-alpha-D-glucosamine + 2 NAD+ + H2O <=> UDP-N-acetyl-2-amino-2-deoxy-D-glucuronate + 2 NADH + 2 H+ (R00421, EC 1.1.1.136). Catalysed by UDP-N-acetyl-D-glucosamine/UDP-N-acetyl-D-galactosamine dehydrogenase: AL483_05770.
Step 2: UDP-N-acetyl-2-amino-2-deoxy-D-glucuronate <=> UDP-N-acetyl-D-galactosaminuronic acid. Reaction R08706. No gene is listed for this step.
Step 3: From the substrate of step 1: UDP-N-acetyl-alpha-D-glucosamine <=> UDP-N-acetyl-D-galactosamine. Reaction R00418. No gene is listed for this step.
Step 4: UDP-N-acetyl-D-galactosamine => UDP-N-acetyl-D-galactosaminuronic acid. UDP-N-acetyl-D-galactosamine + 2 NAD+ + H2O <=> UDP-N-acetyl-D-galactosaminuronic acid + 2 NADH + 2 H+ (R06894, EC 1.1.1.-). Catalysed by UDP-N-acetyl-D-glucosamine/UDP-N-acetyl-D-galactosamine dehydrogenase: AL483_05770.

[Further reactions]
D-Fructose 6-phosphate <=> D-Mannose 6-phosphate. D-Mannose 6-phosphate <=> D-Fructose 6-phosphate (R00772, EC 5.3.1.8). Catalysed by mannose-6-phosphate isomerase: manA (AL483_01645), manA (AL483_10375).
UDP-N-acetyl-alpha-D-glucosamine <=> UDP-N-acetyl-D-mannosamine (R00420, EC 5.1.3.14). Catalysed by UDP-N-acetylglucosamine 2-epimerase (non-hydrolysing): AL483_01805.
UDP-glucose <=> UDP-alpha-D-galactose (R00291, EC 5.1.3.2). Catalysed by UDP-glucose 4-epimerase: galE (AL483_00965), AL483_11535, AL483_12025.
alpha-D-Glucose 6-phosphate <=> D-Fructose 6-phosphate (R13199, EC 5.3.1.9). Catalysed by glucose-6-phosphate isomerase: AL483_07125.
D-Fructose => D-Fructose 6-phosphate. ATP + D-Fructose <=> ADP + D-Fructose 6-phosphate (R00760, EC 2.7.1.4). Catalysed by fructokinase: AL483_05045.

[Modules complete in this genome]
UDP-Glc biosynthesis, Glc => UDP-Glc (M00549)
UDP-Gal biosynthesis, Gal => UDP-Gal (M00554)
UDP-GlcNAc biosynthesis, prokaryotes, Fru-6P => UDP-GlcNAc (M00909)
UDP-MurNAc biosynthesis, Fru-6P => UDP-MurNAc (M00995)
